One subsystem of 65058.66 (emmamglass/PATHGENN), a genome-scale metabolic model of Corynebacterium ulcerans: 28 reactions and 38 genes.
The model file names no subsystems; reactions are grouped by the subsystem or pathway that their identifiers have in BiGG, VMH, KEGG or MetaCyc, so a group may be only a fragment of its pathway.
The model names genes by KEGG entries, such as cue:CULC0102_2169. These are probably homologs, not this organism's own genes.

reaction | equation | compartment | EC | gene rule | PMID
Itp:Oxaloacetate Carboxy-Lyase (Adding Itp; Phosphoenolpyruvate-Forming) | Oxaloacetate + ITP → IDP + CO2 + Phosphoenolpyruvate | cytosol | 4.1.1.32 | cue:CULC0102_2169 or tbz:BK011_03200 | -
Gtp:Oxaloacetate Carboxy-Lyase (Adding Gtp;Phosphoenolpyruvate-Forming) | Oxaloacetate + GTP ⇌ CO2 + GDP + Phosphoenolpyruvate | cytosol | 4.1.1.32 | cue:CULC0102_2169 or tbz:BK011_03200 | -
ATP:pyruvate 2-O-phosphotransferase | ADP + Phosphoenolpyruvate + H+ ⇌ ATP + Pyruvate | cytosol | 2.7.1.40 | cul:CULC22_01467 | -
pyruvate dehydrogenase E1 component alpha subunit | Pyruvate + TPP + H+ → 2-Hydroxyethyl-ThPP + CO2 | cytosol | 1.2.4.1, 2.2.1.6, 4.1.1.1 | cun:Cul210932_1671 or cul:CULC22_00953 or cul:CULC22_00952 | -
2-(alpha-Hydroxyethyl)thiamine diphosphate:lipoamide | Lipoamide + 2-Hydroxyethyl-ThPP ⇌ TPP + S-Acetyldihydrolipoamide | cytosol | 1.2.4.1 | cun:Cul210932_1671 | -
(S)-Lactate:NAD+ oxidoreductase | NAD + L-Lactate ⇌ NADH + Pyruvate + H+ | cytosol | 1.1.1.27 | cuc:CULC809_02073 or cuc:CULC809_00347 | -
14-3-2-protein | 2-Phospho-D-glycerate ⇌ H2O + Phosphoenolpyruvate | cytosol | 4.2.1.11 | cul:CULC22_00771 | -
Phosphoglucomutase | Glucose-1-phosphate ⇌ D-glucose-6-phosphate | cytosol | 5.4.2.2, 5.4.2.5 | cun:Cul210932_1872 or salx:SALLE_v1c03860 | -
Glucose-6-Phosphate Isomerase | D-glucose-6-phosphate ⇌ beta-D-Glucose 6-phosphate | cytosol | 5.1.3.15, 5.3.1.9 | cuc:CULC809_00682 or cuc:CULC809_02160 or ace:Acel_0467 | -
Glucose-6-Phosphate Isomerase | beta-D-Glucose 6-phosphate ⇌ D-fructose-6-phosphate | cytosol | 5.3.1.9 | cuc:CULC809_00682 or ace:Acel_0467 | -
Glucokinase | ATP + beta-D-Glucose ⇌ ADP + H+ + beta-D-Glucose 6-phosphate | cytosol | 2.7.1.1, 2.7.1.2 | cun:Cul210932_2284 or cul:CULC22_01535 | -
Protein-N(pai)-phosphohistidine:sugar N(pai)-phosphotransferase | Salicin + Protein N-pros-phosphohistidine ⇌ Salicin-6P + Protein histidine | cytosol | 2.7.1.69 | cuc:CULC809_00172 | -
Protein-N(pai)-phosphohistidine:sugar N(pai)-phosphotransferase | Protein N-pros-phosphohistidine + ALPHA-D-GLUCOSE ⇌ Protein histidine + 6-O-phosphonato-alpha-D-glucopyranose | cytosol | 2.7.1.69 | cuc:CULC809_00172 | -
Protein-N(pai)-phosphohistidine:sugar N(pai)-phosphotransferase | Ursin + Protein N-pros-phosphohistidine ⇌ Arbutin-6P + Protein histidine | cytosol | 2.7.1.69 | cuc:CULC809_00172 | -
RXN-6182 | 6-O-phosphonato-alpha-D-glucopyranose ⇌ 6-O-phosphonato-beta-D-fructofuranose | cytosol | 5.3.1.9 | cuc:CULC809_00682 or ace:Acel_0467 | -
D-fructose 1,6-diphosphatase | 1,6-di-O-phosphonato-beta-D-fructofuranose + H2O ⇌ 6-O-phosphonato-beta-D-fructofuranose + Phosphate | cytosol | 3.1.3.11 | cuc:CULC809_00782 | -
6-phosphofructokinase | ATP + 6-O-phosphonato-beta-D-fructofuranose ⇌ ADP + H+ + 1,6-di-O-phosphonato-beta-D-fructofuranose | cytosol | 2.7.1.11 | cuc:CULC809_00926 | -
1,6-Diphosphofructose aldolase | 1,6-di-O-phosphonato-beta-D-fructofuranose ⇌ Glycerone-phosphate + Glyceraldehyde3-phosphate | cytosol | 4.1.2.13 | cul:CULC22_02095 | -
Triosephosphate Isomerase | Glyceraldehyde3-phosphate ⇌ Glycerone-phosphate | cytosol | 5.3.1.1 | cun:Cul210932_1273 or nmo:Nmlp_3286 | -
3-phosphoglyceraldehyde dehydrogenase | NAD + Phosphate + Glyceraldehyde3-phosphate ⇌ NADH + H+ + 1,3-Bisphospho-D-glycerate | cytosol | 1.2.1.12, 1.2.1.59 | cuc:CULC809_01209 or cun:Cul210932_0773 | -
3-PGK | ATP + 3-Phosphoglycerate ⇌ ADP + 1,3-Bisphospho-D-glycerate | cytosol | 2.7.2.3 | dsd:GD606_04755 or cun:Cul210932_1274 | -
ATP:alpha-D-glucose 6-phosphotransferase | ATP + ALPHA-D-GLUCOSE ⇌ ADP + H+ + 6-O-phosphonato-alpha-D-glucopyranose | cytosol | 2.7.1.1, 2.7.1.2 | cun:Cul210932_2284 or cul:CULC22_01535 | -
Enzyme N6-(Dihydrolipoyl)Lysine:Nad+ Oxidoreductase; Dihydrolipoyl Dehydrogenase | NAD + Dihydrolipoamide-E ⇌ Enzyme N6-(lipoyl)lysine + NADH + H+ | cytosol | 1.8.1.4 | lil:LA_2115 or dru:Desru_3401 or ehr:EHR_12850 or cul:CULC22_00287 | -
Aldose 1-epimerase | D-Glucose ⇌ beta-D-Glucose | cytosol | 5.1.3.3 | cun:Cul210932_0894 | -
ALCOHOL-DEHYDROG-RXN | Ethanol + NAD ⇌ NADH + H+ + Acetaldehyde | cytosol | 1.1.1.1, 1.1.1.71 | cun:Cul210932_2102 or nzo:SAMEA4504057_0298 | -
Aldehyde Dehydrogenase, Putative / Antiquitin, Putative | H2O + NADP + Acetaldehyde ⇌ NADPH + Acetate + 2 H+ | cytosol | 1.2.1.3, 1.2.1.4, 1.2.1.5 | cun:Cul210932_2103 | -
2-Phospho-D-glycerate 2,3-phosphomutase | 3-Phosphoglycerate ⇌ 2-Phospho-D-glycerate | cytosol | 5.4.2.1, 5.4.2.11, 5.4.2.12 | cul:CULC22_00305 or ccx:COCOR_06767 or reh:H16_A0493 | -
Alpha-D-Glucose-1-Phosphate Phosphohydrolase | H2O + Glucose-1-phosphate → Phosphate + ALPHA-D-GLUCOSE | cytosol | 3.1.3.10 | ngv:CDO52_24030 | -

Subsystem: Glycolysis / Gluconeogenesis